Pathway: Sulfur cycle - Paracoccus versutus
KEGG pathway pver01320
Organism: Paracoccus versutus (Prokaryotes > Bacteria > Alphaproteobacteria > Paracoccus)
Derived from the reference map by orthology, which does not show that the pathway is active here.
Class: Pathway map

Sulfur is one of the six most common chemical elements CHNOPS that constitute living organisms. This map shows a biogeochemical cycle of sulfur compounds and how different microorganisms are responsible for chemical transformations under different environments including atmospheric, hydrospheric and lithospheric environments. Details of chemical reactions and responsible enzymes are shown in map00920 for Sulfur metabolism. Here chemical transformations are represented by KEGG modules, including sulfur reduction from elemental sulfur to hydrogen sulfide by sulfur-reducing bacteria and archaea, sulfide oxidation from hydrogen sulfide to elemental sulfur by sulfur-oxidizing phototrophs, sulfur oxidataion from thiosulfate to sulfate by sulfur-oxidizing chemotrophs, dissimilatory sulfate reduction by sulfate-reducing bacteria and archaea, and assimilatory sulfate reduction by both prokaryotes and eukaryotes excluding animals.

Assimilatory sulfate reduction, sulfate => H2S (module M00176, complete in this genome):
Step 1: Sulfate => Adenylyl sulfate. ATP + Sulfate <=> Diphosphate + Adenylyl sulfate (R00529, EC 2.7.7.4). Catalysed by bifunctional enzyme CysN/CysC: cysN (E3U25_08125); sulfate adenylyltransferase subunit 2: cysD (E3U25_08120).
Step 2: Adenylyl sulfate => 3'-Phosphoadenylyl sulfate. ATP + Adenylyl sulfate <=> ADP + 3'-Phosphoadenylyl sulfate (R00509, EC 2.7.1.25). Catalysed by bifunctional enzyme CysN/CysC: cysN.
Step 3: 3'-Phosphoadenylyl sulfate => Sulfite. Thioredoxin + 3'-Phosphoadenylyl sulfate <=> Thioredoxin disulfide + Sulfite + Adenosine 3',5'-bisphosphate (R02021, EC 1.8.4.8). Catalysed by phosphoadenosine phosphosulfate reductase: E3U25_22760.
Step 4: Sulfite => Hydrogen sulfide. Hydrogen sulfide + 3 NADP+ + 3 H2O <=> Sulfite + 3 NADPH + 3 H+ (R00858, EC 1.8.1.2). Catalysed by sulfite reductase (NADPH) flavoprotein alpha-component: E3U25_11215; sulfite reductase (NADPH) hemoprotein beta-component: E3U25_22755.

Further reactions:
- Thiosulfate => Tetrathionate. 2 Thiosulfate + 2 Ferricytochrome c <=> Tetrathionate + 2 Ferrocytochrome c (R00029, EC 1.8.2.2). Catalysed by thiosulfate dehydrogenase: E3U25_00395, E3U25_00450.
- Thiosulfate => Sulfate. Thiosulfate + 5 H2O + 8 Ferricytochrome c <=> 2 Sulfate + 8 Ferrocytochrome c + 10 H+ (R10151). Catalysed by L-cysteine S-thiosulfotransferase: soxA (E3U25_07345); L-cysteine S-thiosulfotransferase: soxX (E3U25_07330); S-sulfosulfanyl-L-cysteine sulfohydrolase: soxB (E3U25_07350); sulfane dehydrogenase subunit SoxC: soxC (E3U25_07355); sulfur-oxidizing protein SoxY: E3U25_17755; sulfur-oxidizing protein SoxZ: soxZ (E3U25_07340); S-disulfanyl-L-cysteine oxidoreductase SoxD: E3U25_07360.
- Hydrogen sulfide => Sulfur. Hydrogen sulfide + 2 Ferricytochrome c <=> Sulfur + 2 Ferrocytochrome c + 2 H+ (R09499, EC 1.8.2.3). Catalysed by sulfide dehydrogenase [flavocytochrome c] flavoprotein chain: E3U25_07370.
- Hydrogen sulfide => L-Cysteine. O-Acetyl-L-serine + Hydrogen sulfide <=> L-Cysteine + Acetate (R00897, EC 2.5.1.47). Catalysed by cysteine synthase: E3U25_03420, E3U25_19335.

Modules complete in this genome:
- Cysteine biosynthesis, serine => cysteine (M00021)
- Assimilatory sulfate reduction, sulfate => H2S (M00176)
- Sulfur oxidation, SOX system, thiosulfate => sulfate (M00595)
